One subsystem of AGORA2 Salmonella enterica subsp enterica serovar Enteritidis str 629164 26, a genome-scale metabolic model of Salmonella enterica subsp enterica serovar Enteritidis str 629164 26, version 2.01: 8 reactions and 12 genes.

1. (5-Glutamyl)-peptide:amino-acid 5-glutamyltransferase, EC 2.3.2.2
   L-3-Cyanoalanine + L-glutamate + H+ <-> gamma-Glutamyl-beta-cyanoalanine + H2O  (cytosol)
   Genes: SEEE6426_RS26820
   MetaNetX MNXR74185

2. (5-Glutamyl)-peptide:amino-acid 5-glutamyltransferase, EC 2.3.2.2
   L-3-Cyanoalanine + L-glutamate + 2 H+ -> gamma-Glutamyl-3-aminopropiononitrile + CO2 + H2O  (cytosol)
   Genes: SEEE6426_RS26820
   MetaNetX MNXR79647

3. Alanyl Aminopeptidase (Cys-Gly), EC 3.4.11.1, 3.4.11.2, 3.4.11.23, 3.4.13.-, 3.4.13.18
   L-cysteinylglycine + H2O -> L-cysteine + Glycine  (cytosol)
   Genes: SEEE6426_RS31930 or SEEE6426_RS30215 or SEEE6426_RS36055 or SEEE6426_RS39120 or SEEE6426_RS25275 or SEEE6426_RS41270 or (SEEE6426_RS30415 or SEEE6426_RS25275)
   Rhea 28786; KEGG R00899; MetaNetX MNXR95828

4. Gamma-Glutamylcysteine Synthetase, EC 6.3.2.2
   ATP + L-cysteine + L-glutamate -> ADP + gamma-L-Glutamyl-L-cysteine + H+ + phosphate  (cytosol)
   Genes: SEEE6426_RS31730
   Rhea 13288; KEGG R00894; MetaNetX MNXR100074

5. Glutathione Synthetase, EC 6.3.2.3
   ATP + gamma-L-Glutamyl-L-cysteine + Glycine -> ADP + Reduced glutathione + H+ + phosphate  (cytosol)
   Genes: SEEE6426_RS43600
   Rhea 13560; KEGG R00497; MetaNetX MNXR100450

6. Glutathione Peroxidase, EC 1.11.1.9
   2 Reduced glutathione + Hydrogen peroxide -> Oxidized glutathione + 2 H2O  (cytosol)
   Genes: SEEE6426_RS28390
   MetaNetX MNXR2828

7. glutathione disulfide reductase, EC 1.8.1.7
   2 Reduced glutathione + NADP+ <-> Oxidized glutathione + H+ + NADPH  (cytosol)
   Genes: SEEE6426_RS26595
   MetaNetX MNXR2826

8. Gamma-glutamyltransferase, EC 2.3.2.2
   L-cysteinylglycine + L-glutamate -> Reduced glutathione + H2O  (cytosol)
   Genes: SEEE6426_RS26820
   MetaNetX MNXR31648

Genes: SEEE6426_RS26820, SEEE6426_RS31930, SEEE6426_RS30215, SEEE6426_RS36055, SEEE6426_RS39120, SEEE6426_RS25275, SEEE6426_RS41270, SEEE6426_RS30415, SEEE6426_RS31730, SEEE6426_RS28390, SEEE6426_RS26595, SEEE6426_RS43600

Subsystem: Glutathione metabolism